Streptomycin biosynthesis in Bacillus amyloliquefaciens (strain FZB42)
Subsystem of Path2Models BMID000000140851, a genome-scale metabolic model of Bacillus amyloliquefaciens (strain FZB42). It holds 8 reactions and 9 genes.
The model assigns no subsystems; reactions are grouped by the KEGG pathway of their KEGG reaction, so a group may be only a fragment of its pathway. Arrows are two-way because the pipeline did not curate directions.

1. ATP:D-glucose 6-phosphotransferase, EC 2.7.1.1, 2.7.1.2
   H(+) + beta-D-glucose 6-phosphate(2-) + ADP ⇌ ATP + D-glucopyranose  (intracellular)
   Genes: glcK

2. 1D-myo-Inositol 3-phosphate phosphohydrolase, EC 3.1.3.25
   H2O + 1D-myo-inositol 3-phosphate(2-) ⇌ myo-inositol + phosphate  (intracellular)
   Genes: RBAM_RS01025 or suhB

3. myo-Inositol:NAD+ 2-oxidoreductase, EC 1.1.1.18
   H(+) + NADH(2-) + 2,4,6/3,5-pentahydroxycyclohexanone ⇌ myo-inositol + NAD(+)  (intracellular)
   Genes: iolG

4. dTDP-6-deoxy-L-talose:NADP+ 4-oxidoreductase, EC 1.1.1.133, 1.1.1.134
   H(+) + dTDP-4-dehydro-6-deoxy-L-mannose(2-) + NADPH ⇌ NADP(+) + dTDP-6-deoxy-beta-L-mannose  (intracellular)
   Genes: rfbD

5. dTDP-4-dehydro-6-deoxy-D-glucose 3,5-epimerase, EC 5.1.3.13
   dTDP-4-dehydro-6-deoxy-L-mannose(2-) ⇌ dTDP-4-dehydro-6-deoxy-alpha-D-glucose  (intracellular)
   Genes: RBAM_RS17720

6. dTDPglucose 4,6-hydro-lyase, EC 4.2.1.46
   H2O + dTDP-4-dehydro-6-deoxy-alpha-D-glucose ⇌ dTDP-alpha-D-glucose  (intracellular)
   Genes: rfbB

7. dTTP:alpha-D-glucose-1-phosphate thymidylyltransferase, EC 2.7.7.24, 2.7.7.33
   H(+) + diphosphate(3-) + dTDP-alpha-D-glucose ⇌ H(+) + dTTP(3-) + alpha-D-glucose 1-phosphate(2-)  (intracellular)
   Genes: RBAM_RS17735

8. alpha-D-Glucose 1-phosphate 1,6-phosphomutase, EC 5.4.2.2, 5.4.2.5
   beta-D-glucose 6-phosphate(2-) ⇌ alpha-D-glucose 1-phosphate(2-)  (intracellular)
   Genes: RBAM_RS04840